Pathway: Carbon metabolism - Botrytis cinerea (gray mold)
KEGG pathway bfu01200
Organism: Botrytis cinerea (gray mold) (Eukaryotes > Fungi > Ascomycetes > Leotiomycetes)
Derived from the reference map by orthology, which does not show that the pathway is active here.
Class: Pathway map

Carbon metabolism is the most basic aspect of life. This map presents an overall view of central carbon metabolism, where the number of carbons is shown for each compound denoted by a circle, excluding a cofactor (CoA, CoM, THF, or THMPT) that is replaced by an asterisk. The map contains carbon utilization pathways of glycolysis (map00010), pentose phosphate pathway (map00030), and citrate cycle (map00020), and six known carbon fixation pathways (map00710 and map00720) as well as some pathways of methane metabolism (map00680). The six carbon fixation pathways are: (1) reductive pentose phosphate cycle (Calvin cycle) in plants and cyanobacteria that perform oxygenic photosynthesis, (2) reductive citrate cycle in photosynthetic green sulfur bacteria and some chemolithoautotrophs, (3) 3-hydroxypropionate bi-cycle in photosynthetic green nonsulfur bacteria, two variants of 4-hydroxybutyrate pathways in Crenarchaeota called (4) hydroxypropionate-hydroxybutyrate cycle and (5) dicarboxylate-hydroxybutyrate cycle, and (6) reductive acetyl-CoA pathway in methanogenic bacteria.

## Pentose phosphate pathway (Pentose phosphate cycle) (module M00004, complete in this genome)
1. beta-D-Glucose 6-phosphate => D-Glucono-1,5-lactone 6-phosphate. beta-D-Glucose 6-phosphate + NADP+ <=> D-Glucono-1,5-lactone 6-phosphate + NADPH + H+ (R02736, EC 1.1.1.363, 1.1.1.49). Catalysed by glucose-6-phosphate 1-dehydrogenase: Bczwf1 (BCIN_01g09650). Alternatively: beta-D-Glucose 6-phosphate + NAD+ <=> D-Glucono-1,5-lactone 6-phosphate + NADH + H+ (R10907, EC 1.1.1.363). Catalysed by glucose-6-phosphate 1-dehydrogenase: Bczwf1.
2. D-Glucono-1,5-lactone 6-phosphate => 6-Phospho-D-gluconate. D-Glucono-1,5-lactone 6-phosphate + H2O <=> 6-Phospho-D-gluconate (R02035, EC 3.1.1.31). Catalysed by 6-phosphogluconolactonase: BCIN_10g00110.
3. 6-Phospho-D-gluconate => D-Ribulose 5-phosphate. 6-Phospho-D-gluconate + NADP+ <=> D-Ribulose 5-phosphate + CO2 + NADPH + H+ (R01528, EC 1.1.1.44). Catalysed by 6-phosphogluconate dehydrogenase: BCIN_07g02610. Alternatively: 6-Phospho-D-gluconate + NAD+ <=> D-Ribulose 5-phosphate + CO2 + NADH + H+ (R10221, EC 1.1.1.343). Catalysed by 6-phosphogluconate dehydrogenase: BCIN_07g02610.
4. D-Ribulose 5-phosphate <=> D-Xylulose 5-phosphate (R01529, EC 5.1.3.1). Catalysed by ribulose-phosphate 3-epimerase: Bcrpe1 (BCIN_02g02110).
5. From the product of step 3: D-Ribulose 5-phosphate <=> D-Ribose 5-phosphate. D-Ribose 5-phosphate <=> D-Ribulose 5-phosphate (R01056, EC 5.3.1.6). Catalysed by ribose 5-phosphate isomerase A: Bcrki1 (BCIN_12g02170).
6. D-Ribose 5-phosphate + D-Xylulose 5-phosphate <=> Sedoheptulose 7-phosphate + D-Glyceraldehyde 3-phosphate. Sedoheptulose 7-phosphate + D-Glyceraldehyde 3-phosphate <=> D-Ribose 5-phosphate + D-Xylulose 5-phosphate (R01641, EC 2.2.1.1). Catalysed by transketolase: BCIN_14g01980.
7. Sedoheptulose 7-phosphate + D-Glyceraldehyde 3-phosphate <=> D-Erythrose 4-phosphate + D-Fructose 6-phosphate (R08575, EC 2.2.1.2). Catalysed by transaldolase: BCIN_03g03360.
8. D-Erythrose 4-phosphate + D-Xylulose 5-phosphate <=> D-Fructose 6-phosphate + D-Glyceraldehyde 3-phosphate. D-Fructose 6-phosphate + D-Glyceraldehyde 3-phosphate <=> D-Erythrose 4-phosphate + D-Xylulose 5-phosphate (R01067, EC 2.2.1.1). Catalysed by transketolase: BCIN_14g01980.
9. D-Fructose 6-phosphate <=> alpha-D-Glucose 6-phosphate. alpha-D-Glucose 6-phosphate <=> D-Fructose 6-phosphate (R13199, EC 5.3.1.9). Catalysed by glucose-6-phosphate isomerase: Bcpgi1 (BCIN_15g04970).
10. alpha-D-Glucose 6-phosphate <=> beta-D-Glucose 6-phosphate (R02739, EC 5.3.1.9). Catalysed by glucose-6-phosphate isomerase: Bcpgi1.

## Glycolysis (Embden-Meyerhof pathway), glucose => pyruvate (module M00001, complete in this genome)
1. alpha-D-Glucose => alpha-D-Glucose 6-phosphate. ATP + alpha-D-Glucose <=> ADP + alpha-D-Glucose 6-phosphate (R01786, EC 2.7.1.1). Catalysed by hexokinase: BCIN_01g09990, Bcglk (BCIN_09g04170), Bchxk (BCIN_11g05700).
2. alpha-D-Glucose 6-phosphate <=> D-Fructose 6-phosphate. Reaction R13199 (Bcpgi1), as in step 9 of module M00004.
3. D-Fructose 6-phosphate => D-Fructose 1,6-bisphosphate. ATP + D-Fructose 6-phosphate <=> ADP + D-Fructose 1,6-bisphosphate (R00756, EC 2.7.1.11). Catalysed by 6-phosphofructokinase 1: BCIN_08g06300.
4. D-Fructose 1,6-bisphosphate <=> Glycerone phosphate + D-Glyceraldehyde 3-phosphate (R01068, EC 4.1.2.13). Catalysed by fructose-bisphosphate aldolase, class II: BCIN_07g03760, Bcfba1 (BCIN_11g03090).
5. Glycerone phosphate <=> D-Glyceraldehyde 3-phosphate. D-Glyceraldehyde 3-phosphate <=> Glycerone phosphate (R01015, EC 5.3.1.1). Catalysed by triosephosphate isomerase (TIM): BCIN_08g05220.
6. D-Glyceraldehyde 3-phosphate <=> 3-Phospho-D-glyceroyl phosphate. D-Glyceraldehyde 3-phosphate + Orthophosphate + NAD+ <=> 3-Phospho-D-glyceroyl phosphate + NADH + H+ (R01061, EC 1.2.1.12). Catalysed by glyceraldehyde 3-phosphate dehydrogenase (phosphorylating): BCIN_09g05560, BCIN_15g02120.
7. 3-Phospho-D-glyceroyl phosphate <=> 3-Phospho-D-glycerate. ATP + 3-Phospho-D-glycerate <=> ADP + 3-Phospho-D-glyceroyl phosphate (R01512, EC 2.7.2.3). Catalysed by phosphoglycerate kinase: Bcpgk1 (BCIN_11g06240).
8. 3-Phospho-D-glycerate <=> 2-Phospho-D-glycerate. 2-Phospho-D-glycerate <=> 3-Phospho-D-glycerate (R01518, EC 5.4.2.12). Catalysed by 2,3-bisphosphoglycerate-independent phosphoglycerate mutase: BCIN_02g06270.
9. 2-Phospho-D-glycerate <=> Phosphoenolpyruvate. 2-Phospho-D-glycerate <=> Phosphoenolpyruvate + H2O (R00658, EC 4.2.1.11). Catalysed by enolase 1/2/3: BCIN_01g06450.
10. Phosphoenolpyruvate => Pyruvate. ATP + Pyruvate <=> ADP + Phosphoenolpyruvate (R00200, EC 2.7.1.40). Catalysed by pyruvate kinase: Bcpic7 (BCIN_01g10100).

## Citrate cycle (TCA cycle, Krebs cycle) (module M00009, complete in this genome)
1. Acetyl-CoA + Oxaloacetate <=> Citrate. Citrate + CoA <=> Acetyl-CoA + H2O + Oxaloacetate (R00351, EC 2.3.3.1, 2.3.3.5). Catalysed by citrate synthase: BCIN_02g02750, Bccit3 (BCIN_09g00650).
2. Citrate => Isocitrate. Citrate <=> cis-Aconitate + H2O (R01325, EC 4.2.1.3). Catalysed by aconitate hydratase: Bcaco1 (BCIN_02g05920). Then: Isocitrate <=> cis-Aconitate + H2O (R01900, EC 4.2.1.3). Catalysed by aconitate hydratase: Bcaco1. Alternatively: Citrate <=> Isocitrate (R01324, EC 4.2.1.3). Catalysed by aconitate hydratase: Bcaco1.
3. Isocitrate => 2-Oxoglutarate. Isocitrate + NADP+ <=> Oxalosuccinate + NADPH + H+ (R01899, EC 1.1.1.42). Catalysed by isocitrate dehydrogenase: BCIN_09g00980. Then: Oxalosuccinate <=> 2-Oxoglutarate + CO2 (R00268, EC 1.1.1.42). Catalysed by isocitrate dehydrogenase: BCIN_09g00980. Alternatively: Isocitrate + NADP+ <=> 2-Oxoglutarate + CO2 + NADPH + H+ (R00267, EC 1.1.1.42). Catalysed by isocitrate dehydrogenase: BCIN_09g00980. Alternatively: Isocitrate + NAD+ <=> 2-Oxoglutarate + CO2 + NADH + H+ (R00709, EC 1.1.1.41). Catalysed by isocitrate dehydrogenase (NAD+): Bcidh1 (BCIN_01g07460), Bcidh2 (BCIN_07g04280).
4. 2-Oxoglutarate + Enzyme N6-(lipoyl)lysine => [Dihydrolipoyllysine-residue succinyltransferase] S-succinyldihydrolipoyllysine. 2-Oxoglutarate + Thiamin diphosphate <=> 3-Carboxy-1-hydroxypropyl-ThPP + CO2 (R00621, EC 1.2.4.2). Catalysed by 2-oxoglutarate dehydrogenase E1 component: Bckgd1 (BCIN_05g01360). Then: 3-Carboxy-1-hydroxypropyl-ThPP + Enzyme N6-(lipoyl)lysine <=> [Dihydrolipoyllysine-residue succinyltransferase] S-succinyldihydrolipoyllysine + Thiamin diphosphate (R03316, EC 1.2.4.2). Catalysed by 2-oxoglutarate dehydrogenase E1 component: Bckgd1. Alternatively: 2-Oxoglutarate + Enzyme N6-(lipoyl)lysine <=> [Dihydrolipoyllysine-residue succinyltransferase] S-succinyldihydrolipoyllysine + CO2 (R01700, EC 1.2.4.2). Catalysed by 2-oxoglutarate dehydrogenase E1 component: Bckgd1.
5. [Dihydrolipoyllysine-residue succinyltransferase] S-succinyldihydrolipoyllysine => Succinyl-CoA + Enzyme N6-(dihydrolipoyl)lysine. Succinyl-CoA + Enzyme N6-(dihydrolipoyl)lysine <=> CoA + [Dihydrolipoyllysine-residue succinyltransferase] S-succinyldihydrolipoyllysine (R02570, EC 2.3.1.61). Catalysed by 2-oxoglutarate dehydrogenase E2 component (dihydrolipoamide succinyltransferase): Bckgd2 (BCIN_02g06820).
6. Enzyme N6-(dihydrolipoyl)lysine => Enzyme N6-(lipoyl)lysine. Enzyme N6-(dihydrolipoyl)lysine + NAD+ <=> Enzyme N6-(lipoyl)lysine + NADH + H+ (R07618, EC 1.8.1.4). Catalysed by dihydrolipoyl dehydrogenase: BCIN_02g06400.
7. Succinyl-CoA <=> Succinate. GTP + Succinate + CoA <=> GDP + Orthophosphate + Succinyl-CoA (R00432, EC 6.2.1.4). Catalysed by succinyl-CoA synthetase alpha subunit: BCIN_10g01530, Bclsc1 (BCIN_11g03450); succinyl-CoA synthetase beta subunit: Bclsc2 (BCIN_15g01380). Alternatively: ITP + Succinate + CoA <=> IDP + Orthophosphate + Succinyl-CoA (R00727, EC 6.2.1.4). Catalysed by succinyl-CoA synthetase alpha subunit: BCIN_10g01530, Bclsc1; succinyl-CoA synthetase beta subunit: Bclsc2.
8. Succinate <=> Fumarate. Quinone + Succinate <=> Hydroquinone + Fumarate (R02164, EC 1.3.5.1). Catalysed by succinate dehydrogenase (ubiquinone) flavoprotein subunit: BCIN_15g01180; succinate dehydrogenase (ubiquinone) iron-sulfur subunit: Bcsdh2 (BCIN_01g04980); succinate dehydrogenase (ubiquinone) cytochrome b560 subunit: BCIN_02g03080; succinate dehydrogenase (ubiquinone) membrane anchor subunit: BCIN_05g04430.
9. Fumarate <=> (S)-Malate. (S)-Malate <=> Fumarate + H2O (R01082, EC 4.2.1.2). Catalysed by fumarate hydratase, class II: Bcfum1 (BCIN_09g03220).
10. (S)-Malate <=> Oxaloacetate. (S)-Malate + NAD+ <=> Oxaloacetate + NADH + H+ (R00342, EC 1.1.1.37). Catalysed by malate dehydrogenase: Bcmdh1 (BCIN_12g05210), BCIN_16g04800.

## Malonate semialdehyde pathway, propanoyl-CoA => acetyl-CoA (module M00013, complete in this genome)
1. Propanoyl-CoA => Propenoyl-CoA. Propanoyl-CoA + Oxygen <=> Propenoyl-CoA + Hydrogen peroxide (R12356, EC 1.3.3.6). Catalysed by acyl-CoA oxidase: BCIN_14g02030.
2. Propenoyl-CoA => 3-Hydroxypropionyl-CoA. 3-Hydroxypropionyl-CoA <=> Propenoyl-CoA + H2O (R03045, EC 4.2.1.17, 4.2.1.-). Catalysed by enoyl-CoA hydratase: BCIN_03g05840; multifunctional beta-oxidation protein: BCIN_07g04130.
3. 3-Hydroxypropionyl-CoA => 3-Hydroxypropanoate. 3-Hydroxypropanoate + CoA <=> 3-Hydroxypropionyl-CoA + H2O (R03158, EC 3.1.2.4). Catalysed by 3-hydroxyisobutyryl-CoA hydrolase: Bcehd3 (BCIN_08g03170).
4. 3-Hydroxypropanoate => 3-Oxopropanoate. 3-Hydroxypropanoate + NAD+ <=> 3-Oxopropanoate + NADH + H+ (R01608, EC 1.1.1.59). Catalysed by 3-hydroxyisobutyrate/3-hydroxypropionate dehydrogenase: BCIN_12g03570.
5. 3-Oxopropanoate => Acetyl-CoA. 3-Oxopropanoate + CoA + NAD+ <=> Acetyl-CoA + CO2 + NADH + H+ (R00705, EC 1.2.1.18, 1.2.1.27). Catalysed by malonate-semialdehyde dehydrogenase (acetylating) / methylmalonate-semialdehyde dehydrogenase: BCIN_01g03020. Alternatively: 3-Oxopropanoate + CoA + NADP+ <=> Acetyl-CoA + CO2 + NADPH + H+ (R00706, EC 1.2.1.18). Catalysed by malonate-semialdehyde dehydrogenase (acetylating) / methylmalonate-semialdehyde dehydrogenase: BCIN_01g03020.

## Formaldehyde assimilation, xylulose monophosphate pathway (module M00344, complete in this genome)
1. Formaldehyde => Glycerone. D-Xylulose 5-phosphate + Formaldehyde <=> D-Glyceraldehyde 3-phosphate + Glycerone (R01440, EC 2.2.1.3). Catalysed by dihydroxyacetone synthase: BCIN_03g03550.
2. Glycerone => Glycerone phosphate. ATP + Glycerone <=> ADP + Glycerone phosphate (R01011, EC 2.7.1.29). Catalysed by triose/dihydroxyacetone kinase / FAD-AMP lyase (cyclizing): BCIN_08g03150.
3. Glycerone phosphate <=> D-Fructose 1,6-bisphosphate. Reaction R01068 (BCIN_07g03760, Bcfba1), as in step 4 of module M00001.
4. D-Fructose 1,6-bisphosphate => D-Fructose 6-phosphate. D-Fructose 1,6-bisphosphate + H2O <=> D-Fructose 6-phosphate + Orthophosphate (R00762, EC 3.1.3.11). Catalysed by fructose-1,6-bisphosphatase I: Bcfbp1 (BCIN_08g04730).

## Glyoxylate cycle (module M00012, complete in this genome)
1. Acetyl-CoA + Oxaloacetate <=> Citrate. Reaction R00351 (BCIN_02g02750, Bccit3), as in step 1 of module M00009.
2. Citrate => cis-Aconitate. Reaction R01325 (Bcaco1), as in step 2 of module M00009.
3. cis-Aconitate => Isocitrate. Reaction R01900 (Bcaco1), as in step 2 of module M00009.
4. Isocitrate => Glyoxylate. Isocitrate <=> Succinate + Glyoxylate (R00479, EC 4.1.3.1). Catalysed by isocitrate/methylisocitrate lyase: Bcicl1 (BCIN_09g00660), BCIN_09g01320.
5. Acetyl-CoA + Glyoxylate <=> (S)-Malate. (S)-Malate + CoA <=> Acetyl-CoA + H2O + Glyoxylate (R00472, EC 2.3.3.9). Catalysed by malate synthase: BCIN_09g06110.
6. (S)-Malate <=> Oxaloacetate. Reaction R00342 (Bcmdh1, BCIN_16g04800), as in step 10 of module M00009.

## Glycine cleavage system (module M00621, complete in this genome)
1. Glycine + Lipoylprotein <=> [Protein]-S8-aminomethyldihydrolipoyllysine + CO2 (R03425, EC 1.4.4.2). Catalysed by glycine cleavage system P protein (glycine dehydrogenase): Bcgcv2 (BCIN_08g01460).
2. [Protein]-S8-aminomethyldihydrolipoyllysine + Tetrahydrofolate <=> Dihydrolipoylprotein + 5,10-Methylenetetrahydrofolate + Ammonia (R04125, EC 2.1.2.10). Catalysed by glycine cleavage system T protein (aminomethyltransferase): BCIN_11g04890.
3. Dihydrolipoylprotein => Lipoylprotein. Dihydrolipoylprotein + NAD+ <=> Lipoylprotein + NADH + H+ (R03815, EC 1.8.1.4). Catalysed by dihydrolipoyl dehydrogenase: BCIN_02g06400.
4. From the substrate of step 2: Glycine + Tetrahydrofolate => Ammonia + 5,10-Methylenetetrahydrofolate. Glycine + Tetrahydrofolate + NAD+ <=> 5,10-Methylenetetrahydrofolate + Ammonia + CO2 + NADH + H+ (R01221, EC 1.4.1.27). Catalysed by glycine cleavage system P protein (glycine dehydrogenase): Bcgcv2; dihydrolipoyl dehydrogenase: BCIN_02g06400; glycine cleavage system T protein (aminomethyltransferase): BCIN_11g04890; glycine cleavage system H protein: Bcgcv3 (BCIN_03g07290).

## Serine biosynthesis, glycerate-3P => serine (module M00020, complete in this genome)
1. 3-Phospho-D-glycerate => 3-Phosphonooxypyruvate. 3-Phospho-D-glycerate + NAD+ <=> 3-Phosphonooxypyruvate + NADH + H+ (R01513, EC 1.1.1.95). Catalysed by D-3-phosphoglycerate dehydrogenase / 2-oxoglutarate reductase: BCIN_03g06180, BCIN_13g03220.
2. 3-Phosphonooxypyruvate => O-Phospho-L-serine. O-Phospho-L-serine + 2-Oxoglutarate <=> 3-Phosphonooxypyruvate + L-Glutamate (R04173, EC 2.6.1.52). Catalysed by phosphoserine aminotransferase: Bcser1 (BCIN_16g04730).
3. O-Phospho-L-serine => L-Serine. O-Phospho-L-serine + H2O <=> L-Serine + Orthophosphate (R00582, EC 3.1.3.3). Catalysed by phosphoserine phosphatase: Bcser2 (BCIN_01g04260).

## Photorespiration (module M00532, partly present)
1. D-Ribulose 1,5-bisphosphate => 2-Phosphoglycolate + 3-Phospho-D-glycerate. Reaction R03140. No gene is listed for this step.
2. 2-Phosphoglycolate => Glycolate. Reaction R01334. No gene is listed for this step.
3. Glycolate + Oxygen => Glyoxylate + Hydrogen peroxide. Reaction R00475. No gene is listed for this step.
4. Hydrogen peroxide => Oxygen. 2 Hydrogen peroxide <=> Oxygen + 2 H2O (R00009, EC 1.11.1.6). Catalysed by catalase: Bccat5 (BCIN_03g01920), Bccat4 (BCIN_05g00730), Bccat6 (BCIN_05g04580), BccatA (BCIN_06g01180), Bccat3 (BCIN_06g04520), Bccat7 (BCIN_09g04400), Bccat2 (BCIN_11g06450).
5. From the product of step 3: Glyoxylate + L-Glutamate => 2-Oxoglutarate + Glycine. Glycine + 2-Oxoglutarate <=> Glyoxylate + L-Glutamate (R00372, EC 2.6.1.44). Catalysed by alanine-glyoxylate transaminase / serine-glyoxylate transaminase / serine-pyruvate transaminase: Bcagx1 (BCIN_14g00830).
  Alternative to step 5: Glyoxylate => Glycine. L-Alanine + Glyoxylate <=> Pyruvate + Glycine (R00369, EC 2.6.1.44). Catalysed by alanine-glyoxylate transaminase / serine-glyoxylate transaminase / serine-pyruvate transaminase: Bcagx1.
6. Glycine => L-Serine. 5,10-Methylenetetrahydrofolate + Glycine + H2O <=> Tetrahydrofolate + L-Serine (R00945, EC 2.1.2.1). Catalysed by glycine hydroxymethyltransferase: Bcshm2 (BCIN_02g08600), BCIN_04g00550.
7. L-Serine + Glyoxylate <=> Hydroxypyruvate + Glycine (R00588, EC 2.6.1.45). Catalysed by alanine-glyoxylate transaminase / serine-glyoxylate transaminase / serine-pyruvate transaminase: Bcagx1.
8. Hydroxypyruvate => D-Glycerate. Reaction R01388 or R01392. No gene is listed for this step.
9. D-Glycerate => 3-Phospho-D-glycerate. ATP + D-Glycerate <=> ADP + 3-Phospho-D-glycerate (R01514, EC 2.7.1.31). Catalysed by D-glycerate 3-kinase: BCIN_07g04150, BCIN_09g05520.
10. From the product of step 7: Glycine => Ammonia. Reaction R01221 (Bcgcv2, BCIN_02g06400, BCIN_11g04890, Bcgcv3), as in step 4 of module M00621.

## C4-dicarboxylic acid cycle, NAD - malic enzyme type (module M00171, partly present)
1. Phosphoenolpyruvate => Oxaloacetate. Reaction R00345. No gene is listed for this step.
2. Oxaloacetate <=> L-Aspartate. L-Aspartate + 2-Oxoglutarate <=> Oxaloacetate + L-Glutamate (R00355, EC 2.6.1.1). Catalysed by aspartate aminotransferase, cytoplasmic: Bcaat2 (BCIN_01g01410), BCIN_12g05550; aspartate aminotransferase, mitochondrial: BCIN_04g03330.
3. L-Aspartate <=> Oxaloacetate. Reaction R00355 (Bcaat2, BCIN_12g05550, BCIN_04g03330), as in step 2 of module M00171.
4. Oxaloacetate <=> (S)-Malate. Reaction R00342 (Bcmdh1, BCIN_16g04800), as in step 10 of module M00009.
5. (S)-Malate <=> Pyruvate. (S)-Malate + NAD+ <=> Pyruvate + CO2 + NADH + H+ (R00214, EC 1.1.1.38). Catalysed by malate dehydrogenase (oxaloacetate-decarboxylating): Bcmae1 (BCIN_05g08110).
6. Pyruvate <=> L-Alanine. L-Alanine + 2-Oxoglutarate <=> Pyruvate + L-Glutamate (R00258, EC 2.6.1.2). Catalysed by alanine transaminase: BCIN_13g01610.
7. L-Alanine <=> Pyruvate. Reaction R00258 (BCIN_13g01610), as in step 6 of module M00171.
8. Pyruvate => Phosphoenolpyruvate. Reaction R00206. No gene is listed for this step.

## Further reactions
  Crotonoyl-CoA <=> (S)-3-Hydroxybutanoyl-CoA. (S)-3-Hydroxybutanoyl-CoA <=> Crotonoyl-CoA + H2O (R03026, EC 4.2.1.17). Catalysed by enoyl-CoA hydratase: BCIN_03g05840.
  Acetoacetyl-CoA <=> Acetyl-CoA. 2 Acetyl-CoA <=> CoA + Acetoacetyl-CoA (R00238, EC 2.3.1.9). Catalysed by acetyl-CoA C-acetyltransferase: BCIN_05g07430, BCIN_06g05400.
  D-Erythrose 4-phosphate + Glycerone phosphate => Sedoheptulose 1,7-bisphosphate. Sedoheptulose 1,7-bisphosphate <=> Glycerone phosphate + D-Erythrose 4-phosphate (R01829, EC 4.1.2.13). Catalysed by fructose-bisphosphate aldolase, class II: BCIN_07g03760, Bcfba1.
  Pyruvate => Oxaloacetate. ATP + Pyruvate + HCO3- <=> ADP + Orthophosphate + Oxaloacetate (R00344, EC 6.4.1.1). Catalysed by pyruvate carboxylase: BCIN_01g09950.
  Acetate <=> Acetyl phosphate. ATP + Acetate <=> ADP + Acetyl phosphate (R00315, EC 2.7.2.1). Catalysed by acetate kinase: BCIN_11g01690.
  Acetate => Acetyl-CoA. ATP + Acetate + CoA <=> AMP + Diphosphate + Acetyl-CoA (R00235, EC 6.2.1.1). Catalysed by acetyl-CoA synthetase: BCIN_09g02790.
  Oxaloacetate => Phosphoenolpyruvate. ATP + Oxaloacetate <=> ADP + Phosphoenolpyruvate + CO2 (R00341, EC 4.1.1.49). Catalysed by phosphoenolpyruvate carboxykinase (ATP): Bcpck1 (BCIN_16g00630).
  (S)-Malate <=> Pyruvate + CO2. (S)-Malate + NADP+ <=> Pyruvate + CO2 + NADPH + H+ (R00216, EC 1.1.1.40). Catalysed by malate dehydrogenase (oxaloacetate-decarboxylating)(NADP+): BCIN_07g03830, BCIN_16g03120.
  O-Acetyl-L-serine + Hydrogen sulfide => L-Cysteine. O-Acetyl-L-serine + Hydrogen sulfide <=> L-Cysteine + Acetate (R00897, EC 2.5.1.47). Catalysed by cysteine synthase: BCIN_05g04610, BCIN_15g02880; O-acetylhomoserine/O-acetylserine sulfhydrylase: BCIN_04g00770.
  D-Ribose 5-phosphate <=> 5-Phospho-alpha-D-ribose 1-diphosphate. ATP + D-Ribose 5-phosphate <=> AMP + 5-Phospho-alpha-D-ribose 1-diphosphate (R01049, EC 2.7.6.1). Catalysed by ribose-phosphate pyrophosphokinase: BCIN_04g05060, Bcprs5 (BCIN_05g05580), Bcprs1 (BCIN_06g00790).
  2-Methylcitrate => (Z)-But-2-ene-1,2,3-tricarboxylate. 2-Methylcitrate <=> (Z)-But-2-ene-1,2,3-tricarboxylate + H2O (R04424, EC 4.2.1.79). Catalysed by 2-methylcitrate dehydratase: BCIN_07g03110, Bcpdh1 (BCIN_09g01930).
  Pyruvate => Acetyl-CoA. Pyruvate + CoA + NAD+ <=> Acetyl-CoA + CO2 + NADH + H+ (R00209, EC 1.2.1.104). Catalysed by pyruvate dehydrogenase E1 component subunit alpha: BCIN_07g01890; pyruvate dehydrogenase E1 component subunit beta: Bcpdb1 (BCIN_08g04540); dihydrolipoyl dehydrogenase: BCIN_02g06400; pyruvate dehydrogenase E2 component (dihydrolipoyllysine-residue acetyltransferase): Bclat1 (BCIN_12g05730).
  Butanoyl-CoA => Crotonoyl-CoA. Butanoyl-CoA + FAD <=> FADH2 + Crotonoyl-CoA (R01175, EC 1.3.3.6). Catalysed by acyl-CoA oxidase: BCIN_14g02030.
  (S)-3-Hydroxybutanoyl-CoA <=> Acetoacetyl-CoA. (S)-3-Hydroxybutanoyl-CoA + NADP+ <=> Acetoacetyl-CoA + NADPH + H+ (R01976, EC 1.1.1.157). Catalysed by 3-hydroxybutyryl-CoA dehydrogenase: BCIN_03g03150.
  2-Oxoglutarate => Succinyl-CoA. 2-Oxoglutarate + CoA + NAD+ <=> Succinyl-CoA + CO2 + NADH + H+ (R08549, EC 1.2.1.105). Catalysed by 2-oxoglutarate dehydrogenase E1 component: Bckgd1; dihydrolipoyl dehydrogenase: BCIN_02g06400; 2-oxoglutarate dehydrogenase E2 component (dihydrolipoamide succinyltransferase): Bckgd2.
  alpha-D-Glucose 6-phosphate <=> beta-D-Fructose 6-phosphate (R02740, EC 5.3.1.9). Catalysed by glucose-6-phosphate isomerase: Bcpgi1.
  L-Serine => Ammonia + Pyruvate. L-Serine <=> Pyruvate + Ammonia (R00220, EC 4.3.1.17, 4.3.1.19). Catalysed by threonine dehydratase: Bcilv1 (BCIN_01g00210), BCIN_04g03090; L-serine/L-threonine ammonia-lyase: Bccha1 (BCIN_05g03750).
  Formate => CO2. Formate + NAD+ <=> H+ + CO2 + NADH (R00519, EC 1.17.1.9). Catalysed by formate dehydrogenase: Bcfdh1 (BCIN_16g04640).
  D-Gluconic acid => 6-Phospho-D-gluconate. ATP + D-Gluconic acid <=> ADP + 6-Phospho-D-gluconate (R01737, EC 2.7.1.12). Catalysed by gluconokinase: BCIN_11g04240.
  Formaldehyde => Formate. S-Formylglutathione + H2O <=> Formate + Glutathione (R00527, EC 3.1.2.12). Catalysed by S-formylglutathione hydrolase: BCIN_10g02340.
  Formaldehyde => Formate. S-(Hydroxymethyl)glutathione + NAD+ <=> S-Formylglutathione + NADH + H+ (R06983, EC 1.1.1.284). Catalysed by S-(hydroxymethyl)glutathione dehydrogenase / alcohol dehydrogenase: Bcsfa1 (BCIN_14g01030).
  Methanol => Formaldehyde. Methanol + Oxygen <=> Formaldehyde + Hydrogen peroxide (R00608, EC 1.1.3.13). Catalysed by alcohol oxidase: BCIN_03g00640, BCIN_07g03040.
  Formamide => Formate + Ammonia. Formamide + H2O <=> Formate + Ammonia (R00524, EC 3.5.1.49). Catalysed by formamidase: BCIN_02g06860.
  D-Glucono-1,5-lactone => D-Gluconic acid. D-Glucono-1,5-lactone + H2O <=> D-Gluconic acid (R01519, EC 3.1.1.17). Catalysed by gluconolactonase: BCIN_02g09380, BCIN_04g02390, BCIN_09g00770, BCIN_12g03370.

## Modules complete in this genome
  Serine biosynthesis, glycerate-3P => serine (M00020)
  Formaldehyde assimilation, xylulose monophosphate pathway (M00344)
  Citrate cycle, first carbon oxidation, oxaloacetate => 2-oxoglutarate (M00010)
  Citrate cycle, second carbon oxidation, 2-oxoglutarate => oxaloacetate (M00011)
  Glyoxylate cycle (M00012)
  Glycolysis, core module involving three-carbon compounds (M00002)
  Pentose phosphate pathway (Pentose phosphate cycle) (M00004)
  PRPP biosynthesis, ribose-5P => PRPP (M00005)
  Pentose phosphate pathway, oxidative phase, glucose-6P => ribulose-5P (M00006)
  Glycolysis (Embden-Meyerhof pathway), glucose => pyruvate (M00001)
  Pentose phosphate pathway, non-oxidative phase, fructose-6P => ribose-5P (M00007)
  Citrate cycle (TCA cycle, Krebs cycle) (M00009)
  Malonate semialdehyde pathway, propanoyl-CoA => acetyl-CoA (M00013)
  Glycine cleavage system (M00621)
  Pyruvate oxidation, pyruvate => acetyl-CoA (M00307)
